One subsystem of SRR9275136.asm1 (Gibbons-Lab/2021_microbiome_course_data), a genome-scale metabolic model of an organism or community that the file does not name: 4 reactions and 1 gene.
The model file names no subsystems; reactions are grouped by the subsystem or pathway that their identifiers have in BiGG, VMH, KEGG or MetaCyc, so a group may be only a fragment of its pathway.

reaction | equation | compartment | EC | gene rule | PMID
Acetamide transport, extracellular | Acetamide [extracellular space] => Acetamide [cytosol] | several | - | - | -
Release of biotin across the basolatral membrane | Biotin [cytosol] <=> Biotin [extracellular space] | several | - | k141_47_1 | -
DHPt | 4,5-dihydroxy-2,3-pentanedione [cytosol] => 4,5-dihydroxy-2,3-pentanedione [extracellular space] | several | - | - | -
IBTOLt | Isobutanol [cytosol] => Isobutanol [extracellular space] | several | - | - | -

Subsystem: Transport of unknown mechanism